Cell Envelope Biosynthesis in an organism or community that the file does not name
Subsystem of SRR9222461.asm1 (Gibbons-Lab/2021_microbiome_course_data), a genome-scale metabolic model of an organism or community that the file does not name. It holds 40 reactions and 24 genes.
The model file names no subsystems; reactions are grouped by the subsystem or pathway that their identifiers have in BiGG, VMH, KEGG or MetaCyc, so a group may be only a fragment of its pathway.

reaction | equation | compartment | EC | gene rule | PMID
3HAD80: 3-hydroxyacyl-[acyl-carrier-protein] dehydratase (n-C8:0) | (R)-3-Hydroxyoctanoyl-[acyl-carrier protein] → H2O + Trans-Oct-2-enoyl-[acyl-carrier protein] | cytosol | 2.3.1.-, 2.3.1.85, 2.3.1.86, 4.2.1.58, 4.2.1.59, 4.2.1.61 | k141_106_39 | -
EAR80x: Enoyl-[acyl-carrier-protein] reductase (NADH) (n-C8:0) | H+ + NADH + Trans-Oct-2-enoyl-[acyl-carrier protein] → NAD+ + Octanoyl-ACP (n-C8:0ACP) | cytosol | 2.3.1.- | k141_106_44 | -
FA80ACPHi: Fatty-acyl-ACP hydrolase | H2O + Octanoyl-ACP (n-C8:0ACP) → Acyl carrier protein + H+ + Octanoate (n-C8:0) | cytosol | 3.1.2.21 | - | -
AACPS2: Acyl-[acyl-carrier-protein] synthetase  (n-C14:1) | Acyl carrier protein + ATP + Tetradecenoate (n-C14:1) → AMP + Diphosphate + Cis-tetradec-7-enoyl-[acyl-carrier protein] (n-C14:1) | cytosol | 6.2.1.20 | k141_106_48 or k141_112_21 or k141_91_49 or (k141_106_48 and k141_112_21) | -
AACPS4: Acyl-[acyl-carrier-protein] synthetase  (n-C16:1) | Acyl carrier protein + ATP + Hexadecenoate (n-C16:1) → AMP + Cis-hexadec-9-enoyl-[acyl-carrier protein] (n-C16:1) + Diphosphate | cytosol | - | k141_106_48 or k141_112_21 or k141_91_49 or (k141_106_48 and k141_112_21) | -
AACPS7: Acyl-[acyl-carrier-protein] synthetase  (n-C12:0) | Acyl carrier protein + ATP + Dodecanoate (n-C12:0) → AMP + Dodecanoyl-ACP (n-C12:0ACP) + Diphosphate | cytosol | 6.2.1. | k141_106_48 or k141_112_21 or k141_91_49 or (k141_106_48 and k141_112_21) | -
AACPS9: Acyl-[acyl-carrier-protein] synthetase  (n-C8:0) | Acyl carrier protein + ATP + Octanoate (n-C8:0) → AMP + Octanoyl-ACP (n-C8:0ACP) + Diphosphate | cytosol | 6.2.1. | k141_106_48 or k141_112_21 or k141_91_49 or (k141_106_48 and k141_112_21) | -
ALAALAr: D-alanine-D-alanine ligase (reversible) | 2 D-Alanine + ATP ⇌ ADP + D-Alanyl-D-alanine + H+ + Phosphate | cytosol | 6.3.2.4 | k141_82_36 | -
UGMDDS: UDP-N-acetylmuramoyl-L-alanyl-D-glutamyl-meso-2,6-diaminopimeloyl-D-alanyl-D-alanine synthetase | D-Alanyl-D-alanine + ATP + UDP-N-acetylmuramoyl-L-alanyl-D-gamma-glutamyl-meso-2,6-diaminopimelate → ADP + H+ + Phosphate + UDP-N-acetylmuramoyl-L-alanyl-D-glutamyl-meso-2,6-diaminopimeloyl-D-alanyl-D-alanine | cytosol | 6.3.2.10 | k141_106_54 | -
PAPPT3: Phospho-N-acetylmuramoyl-pentapeptide-transferase (meso-2,6-diaminopimelate) | Undecaprenyl phosphate + UDP-N-acetylmuramoyl-L-alanyl-D-glutamyl-meso-2,6-diaminopimeloyl-D-alanyl-D-alanine → Undecaprenyl-diphospho-N-acetylmuramoyl-L-alanyl-D-glutamyl-meso-2,6-diaminopimeloyl-D-alanyl-D-alanine + UMP | cytosol | 2.7.8.13 | k141_148_70 | -
UAGPT3: UDP-N-acetylglucosamine-N-acetylmuramyl-(pentapeptide)pyrophosphoryl-undecaprenol N-acetylglucosamine transferase | UDP-N-acetyl-D-glucosamine + Undecaprenyl-diphospho-N-acetylmuramoyl-L-alanyl-D-glutamyl-meso-2,6-diaminopimeloyl-D-alanyl-D-alanine → H+ + Undecaprenyl-diphospho-N-acetylmuramoyl-(N-acetylglucosamine)-L-ala-D-glu-meso-2,6-diaminopimeloyl-D-ala-D-ala + UDP | cytosol | 2.4.1.227 | k141_106_51 | -
FACOAL120t2pp: Fatty-acid-CoA ligase (dodecanoate transport via vectoral Co-A coupling) | ATP [cytosol] + CoA [cytosol] + Dodecanoate (n-C12:0) [periplasm] + H+ [periplasm] → AMP [cytosol] + Dodecanoyl-CoA (n-C12:0CoA) [cytosol] + H+ [cytosol] + Diphosphate [cytosol] | several | - | k141_112_21 or k141_91_49 | -
FACOAE120: Fatty-acid-CoA thioesterase (dodecanoate) | Dodecanoyl-CoA (n-C12:0CoA) + H2O → CoA + Dodecanoate (n-C12:0) + H+ | cytosol | 3.1.2.2 | - | -
FACOAL140t2pp: Fatty-acid-CoA ligase (tetradecanoate transport via vectoral Co-A coupling) | ATP [cytosol] + CoA [cytosol] + H+ [periplasm] + Tetradecanoate (n-C14:0) [periplasm] → AMP [cytosol] + H+ [cytosol] + Diphosphate [cytosol] + Tetradecanoyl-CoA (n-C14:0CoA) [cytosol] | several | - | k141_112_21 or k141_91_49 | -
FACOAE140: Fatty-acid-CoA thioesterase (tetradecanoate) | H2O + Tetradecanoyl-CoA (n-C14:0CoA) → CoA + H+ + Tetradecanoate (n-C14:0) | cytosol | 3.1.2.2 | - | -
FACOAL141t2pp: Fatty-acid-CoA ligase (tetradecenoate transport via vectoral Co-A coupling) | ATP [cytosol] + CoA [cytosol] + H+ [periplasm] + Tetradecenoate (n-C14:1) [periplasm] → AMP [cytosol] + H+ [cytosol] + Diphosphate [cytosol] + Tetradecenoyl-CoA (n-C14:1CoA) [cytosol] | several | - | k141_112_21 or k141_91_49 | -
FACOAE141: Fatty-acid-CoA thioesterase (tetradecenoate) | H2O + Tetradecenoyl-CoA (n-C14:1CoA) → CoA + H+ + Tetradecenoate (n-C14:1) | cytosol | - | - | -
FACOAL160t2pp: Fatty-acid-CoA ligase (hexadecanoate transport via vectoral Co-A coupling) | ATP [cytosol] + CoA [cytosol] + H+ [periplasm] + Hexadecanoate (n-C16:0) [periplasm] → AMP [cytosol] + H+ [cytosol] + Palmitoyl-CoA (n-C16:0CoA) [cytosol] + Diphosphate [cytosol] | several | - | k141_112_21 or k141_91_49 | -
FACOAE160: Fatty-acid-CoA thioesterase (hexadecanoate) | H2O + Palmitoyl-CoA (n-C16:0CoA) → CoA + H+ + Hexadecanoate (n-C16:0) | cytosol | 3.1.2.2, 3.1.2.22 | - | -
FACOAL161t2pp: Fatty-acid-CoA ligase (hexadecenoate transport via vectoral Co-A coupling) | ATP [cytosol] + CoA [cytosol] + H+ [periplasm] + Hexadecenoate (n-C16:1) [periplasm] → AMP [cytosol] + H+ [cytosol] + Hexadecenoyl-CoA (n-C16:1CoA) [cytosol] + Diphosphate [cytosol] | several | - | k141_112_21 or k141_91_49 | -
FACOAL180t2pp: Fatty-acid-CoA ligase (octadecanoate transport via vectoral Co-A coupling) | ATP [cytosol] + CoA [cytosol] + H+ [periplasm] + Octadecanoate (n-C18:0) [periplasm] → AMP [cytosol] + H+ [cytosol] + Diphosphate [cytosol] + Stearoyl-CoA (n-C18:0CoA) [cytosol] | several | - | k141_112_21 or k141_91_49 | -
FACOAL181t2pp: Fatty-acid-CoA ligase (octadecenoate transport via vectoral Co-A coupling) | ATP [cytosol] + CoA [cytosol] + H+ [periplasm] + Octadecenoate (n-C18:1) [periplasm] → AMP [cytosol] + H+ [cytosol] + Octadecenoyl-CoA (n-C18:1CoA) [cytosol] + Diphosphate [cytosol] | several | - | k141_112_21 or k141_91_49 | -
FACOAE181: Fatty-acid-CoA thioesterase (octadecenoate) | H2O + Octadecenoyl-CoA (n-C18:1CoA) → CoA + H+ + Octadecenoate (n-C18:1) | cytosol | - | - | -
FACOAL60t2pp: Fatty-acid-CoA ligase (hexanoate transport via vectoral Co-A coupling) | ATP [cytosol] + CoA [cytosol] + H+ [periplasm] + Hexanoate (n-C6:0) [periplasm] → AMP [cytosol] + H+ [cytosol] + Hexanoyl-CoA (n-C6:0CoA) [cytosol] + Diphosphate [cytosol] | several | - | k141_112_21 or k141_91_49 | -
FACOAE60: Fatty-acid-CoA thioesterase (hexanoate) | H2O + Hexanoyl-CoA (n-C6:0CoA) → CoA + H+ + Hexanoate (n-C6:0) | cytosol | - | - | -
G1PACT: Glucosamine-1-phosphate N-acetyltransferase | Acetyl-CoA + D-Glucosamine 1-phosphate → N-Acetyl-D-glucosamine 1-phosphate + CoA + H+ | cytosol | 2.3.1.157, 2.3.1.4 | k141_106_26 | -
UAGDP: UDP-N-acetylglucosamine diphosphorylase | N-Acetyl-D-glucosamine 1-phosphate + H+ + UTP → Diphosphate + UDP-N-acetyl-D-glucosamine | cytosol | 2.7.7.23 | k141_106_26 | -
UAGCVT: UDP-N-acetylglucosamine 1-carboxyvinyltransferase | Phosphoenolpyruvate + UDP-N-acetyl-D-glucosamine → Phosphate + UDP-N-acetyl-3-O-(1-carboxyvinyl)-D-glucosamine | cytosol | 2.5.1.7 | k141_121_11 | -
UAPGR: UDP-N-acetylenolpyruvoylglucosamine reductase | H+ + NADPH + UDP-N-acetyl-3-O-(1-carboxyvinyl)-D-glucosamine → NADP+ + UDP-N-acetylmuramate | cytosol | 1.3.1.98 | k141_121_61 | -
UAMAS: UDP-N-acetylmuramoyl-L-alanine synthetase | L-Alanine + ATP + UDP-N-acetylmuramate → ADP + H+ + Phosphate + UDP-N-acetylmuramoyl-L-alanine | cytosol | 6.3.2.8 | k141_15_47 | -
UAMAGS: UDP-N-acetylmuramoyl-L-alanyl-D-glutamate synthetase | ATP + D-Glutamate + UDP-N-acetylmuramoyl-L-alanine → ADP + H+ + Phosphate + UDP-N-acetylmuramoyl-L-alanyl-D-glutamate | cytosol | 6.3.2.9 | k141_77_98 | -
UAAGDS: UDP-N-acetylmuramoyl-L-alanyl-D-glutamyl-meso-2,6-diaminopimelate synthetase | Meso-2,6-Diaminoheptanedioate + ATP + UDP-N-acetylmuramoyl-L-alanyl-D-glutamate → ADP + H+ + Phosphate + UDP-N-acetylmuramoyl-L-alanyl-D-gamma-glutamyl-meso-2,6-diaminopimelate | cytosol | 6.3.2.13 | k141_106_49 or k141_106_54 | -
GALUi: UTP-glucose-1-phosphate uridylyltransferase (irreversible) | D-Glucose 1-phosphate + H+ + UTP → Diphosphate + UDPglucose | cytosol | 2.7.7.64, 2.7.7.9 | k141_112_9 or k141_22_46 | -
GF6PTA: Glutamine-fructose-6-phosphate transaminase | D-Fructose 6-phosphate + L-Glutamine → D-Glucosamine 6-phosphate + L-Glutamate | cytosol | 2.6.1.16 | k141_148_57 | -
PGAMT: Phosphoglucosamine mutase | D-Glucosamine 1-phosphate ⇌ D-Glucosamine 6-phosphate | cytosol | 5.4.2.10 | k141_31_63 or k141_43_5 | -
GLUR: Glutamate racemase | D-Glutamate ⇌ L-Glutamate | cytosol | 5.1.1.3 | k141_82_35 | -
MAN1PT2: Mannose-1-phosphate guanylyltransferase (GDP) | GDP + H+ + D-Mannose 1-phosphate → GDP-D-mannose + Phosphate | cytosol | 2.7.7.22 | k141_15_61 | -
GDPMNH: GDP-mannose mannosyl hydrolase | GDP-D-mannose + H2O → GDP + H+ + D-Mannose | cytosol | - | - | -
UDCPDP: Undecaprenyl-diphosphatase | H2O + Undecaprenyl diphosphate → H+ + Phosphate + Undecaprenyl phosphate | cytosol | - | k141_108_6 or k141_58_18 | -
UDCPDPex: Undecaprenyl-diphosphatase (periplasm) | H2O + Undecaprenyl diphosphate → H+ + Phosphate + Undecaprenyl phosphate | extracellular space | - | k141_108_6 | -